Fatty acid degradation in Streptococcus pyogenes serotype M12 (strain MGAS2096)
Subsystem of Path2Models BMID000000141483, a genome-scale metabolic model of Streptococcus pyogenes serotype M12 (strain MGAS2096). It holds 6 reactions and 12 genes.
The model assigns no subsystems; reactions are grouped by the KEGG pathway of their KEGG reaction, so a group may be only a fragment of its pathway. Arrows are two-way because the pipeline did not curate directions.

- CoA + 3-oxohexanoyl-CoA <-> acetyl-CoA(4-) + butanoyl-CoA in the intracellular. butanoyl-CoA:acetyl-CoA C-butanoyltransferase (EC 2.3.1.155, 2.3.1.16, 2.3.1.9), encoded by MGAS2096_Spy0123 or MGAS2096_Spy0451 or MGAS2096_Spy1365.
- CoA + acetoacetyl-CoA(4-) <-> 2 acetyl-CoA(4-) in the intracellular. Acetyl-CoA:acetyl-CoA C-acetyltransferase (EC 2.3.1.16, 2.3.1.9), encoded by MGAS2096_Spy0123 or MGAS2096_Spy0451 or MGAS2096_Spy1365.
- H(+) + NADH(2-) + aldehyde <-> NAD(+) + a primary alcohol in the intracellular. primary_alcohol:NAD+ oxidoreductase (EC 1.1.1.1, 1.1.1.71), encoded by MGAS2096_Spy0041 or MGAS2096_Spy0042 or MGAS2096_Spy0043 or MGAS2096_Spy0044 or MGAS2096_Spy0909 or MetaCyc_GH2N_74_MONOMER or MetaCyc_GH2N_75_MONOMER or MetaCyc_GH2N_76_MONOMER.
- diphosphate(3-) + AMP + palmitoyl-CoA <-> palmitate + CoA + ATP in the intracellular. Palmitate:CoA ligase (AMP-forming) (EC 6.2.1.12, 6.2.1.3), encoded by MGAS2096_Spy0452.
- H2O + trans-dec-2-enoyl-CoA <-> (S)-3-hydroxydecanoyl-CoA in the intracellular. (S)-Hydroxydecanoyl-CoA hydro-lyase (EC 4.2.1.17, 4.2.1.74), no gene assigned.
- H2O + crotonoyl-CoA(4-) <-> (S)-3-hydroxybutanoyl-CoA(4-) in the intracellular. (S)-3-Hydroxybutanoyl-CoA hydro-lyase (EC 4.2.1.-, 4.2.1.116, 4.2.1.17, 4.2.1.55), no gene assigned.

Genes: MGAS2096_Spy0123, MGAS2096_Spy0451, MGAS2096_Spy1365, MGAS2096_Spy0041, MGAS2096_Spy0042, MGAS2096_Spy0043, MGAS2096_Spy0044, MGAS2096_Spy0909, MetaCyc_GH2N_74_MONOMER, MetaCyc_GH2N_75_MONOMER, MetaCyc_GH2N_76_MONOMER, MGAS2096_Spy0452